Gut microbiome atlas model msp_0831: Ubiquinone and other terpenoid-quinone biosynthesis
Organism: Faecalicoccus pleomorphus (metagenomic species pangenome msp_0831)
7 reactions.
The model file names no subsystems; reactions are grouped by the subsystem or pathway that their identifiers have in BiGG, VMH, KEGG or MetaCyc, so a group may be only a fragment of its pathway.

- 2-Oxoglutarate + L-Tyrosine <=> L-Glutamate + p-hydroxyphenylpyruvate in the cytosol. L-Tyrosine:2-oxoglutarate aminotransferase (EC 2.6.1.1, 2.6.1.1, 2.6.1.9, 2.6.1.5, 2.6.1.57, 2.6.1.9), no gene assigned.
- NADH + H+ + p-hydroxyphenylpyruvate => NAD + HPL in the cytosol. 4-hydroxyphenyllactate:NAD+ oxidoreductase (EC 1.1.1.222, 1.1.1.237), no gene assigned.
- S-Adenosyl-L-methionine + 2-Octaprenyl-6-methoxy-1,4-benzoquinone => S-Adenosyl-homocysteine + H+ + 2-Octaprenyl-3-methyl-6-methoxy-1,4-benzoquinone in the cytosol. rxn03397 (EC 2.1.1.-), no gene assigned.
- S-Adenosyl-L-methionine + Demethylphylloquinone => S-Adenosyl-homocysteine + H+ + Vitamin K1 in the cytosol. rxn04674 (EC 2.1.1.-), no gene assigned.
- S-Adenosyl-L-methionine + H+ + 2dmmq7 => S-Adenosyl-homocysteine + mql7 in the cytosol. s-adenosylmethione:2-demethylmenaquinol methyltransferase (EC 2.1.1.-), no gene assigned.
- 2-Oxoglutarate + H+ + Isochorismate => CO2 + 2-Succinyl-5-enolpyruvyl-6-hydroxy-3-cyclohexene-1-carboxylate in the cytosol. 2-succinyl-5-enolpyruvyl-6-hydroxy-3-cyclohexene-1-carboxylate (EC 2.2.1.9), no gene assigned.
- 2-Succinyl-5-enolpyruvyl-6-hydroxy-3-cyclohexene-1-carboxylate => Pyruvate + SHCHC in the cytosol. 2-succinyl-6-hydroxy-2,4-cyclohexadiene-1-carboxylate synthase (EC 4.2.99.20), no gene assigned.